1334_or_mb1_mdr_rdr_dp_mb2_lib_bz_fix (JorgeAEP/JorgeEspejel_MasterThesis): Cell wall
Organism: an organism or community that the file does not name
8 reactions and 2 genes.
The model file names no subsystems; reactions are grouped by the subsystem or pathway that their identifiers have in BiGG, VMH, KEGG or MetaCyc, so a group may be only a fragment of its pathway.

- 2400 UDPglucose + 2400 CDPglycerol + Diglucosyl 1 2 diacylglycerol => 2400 CMP + 4800 H+ + 2400 UDP + Lipoteichoic acid n24 linked glucose substituted in the cytosol. Lipoteichoic acid synthesis  n24   linked  glucose substituted, no gene assigned.
- 2400 UDP-N-acetyl-D-glucosamine + 2400 CDPglycerol + Diglucosyl 1 2 diacylglycerol => 2400 CMP + 4800 H+ + 2400 UDP + Lipoteichoic acid n24 linked N acetyl D glucosamine in the cytosol. Lipoteichoic acid synthesis  n24   linked  N acetylglucosamine substituted, no gene assigned.
- 2400 D-Alanine + 2400 ATP + 2400 H2O + 2400 CDPglycerol + Diglucosyl 1 2 diacylglycerol => 2400 AMP + 2400 CMP + 4800 H+ + 2400 Diphosphate + Lipoteichoic acid n24 linked D alanine substituted in the cytosol. Lipoteichoic acid synthesis  n24   unliked  D alanine substituted, no gene assigned.
- 2400 CDPglycerol + Diglucosyl 1 2 diacylglycerol => 2400 CMP + 2400 H+ + Lipoteichoic acid n24 linked unsubstituted in the cytosol. Lipoteichoic acid synthesis  n24   linked  unsubstituted, no gene assigned.
- Undecaprenyl-diphospho-N-acetylmuramoyl-(N-acetylglucosamine)-L-alanyl-gamma-D-glutamyl-L-lysyl-D-alanyl-D-alanine => H+ + Peptidoglycan subunit of Bacillus subtilis C40H62N8O21 + Undecaprenyl diphosphate in the cytosol. Peptidoglycan subunit synthesis, no gene assigned.
- 45 CDPglycerol + UDP-N-acetyl-D-glucosamine + UDP-N-acetyl-D-mannosamine => 45 CMP + Glycerol teichoic acid n45 unlinked unsubstituted + 46 H+ + UDP + UMP in the cytosol. Glycerol teichoic acid  n45   unlinked  unsubstituted, encoded by BIPGIN_03144 and BIPGIN_03224.
- 45 D-Alanine + 45 ATP + 45 CDPglycerol + 45 H2O + UDP-N-acetyl-D-glucosamine + UDP-N-acetyl-D-mannosamine => 45 AMP + 45 CMP + Glycerol teichoic acid n45 unlinked D ala substituted + 91 H+ + 45 Diphosphate + UDP + UMP in the cytosol. Glycerol teichoic acid  n45   unlinked  D ala substituted, encoded by BIPGIN_03144 and BIPGIN_03224.
- 45 CDPglycerol + H2O + UDP-N-acetyl-D-glucosamine + UDP-N-acetyl-D-mannosamine + 45 UDPglucose => 45 CMP + Glycerol teichoic acid n45 unlinked glucose substituted + 91 H+ + 46 UDP + UMP in the cytosol. Glycerol teichoic acid  n45   unlinked  glucose substituted, encoded by BIPGIN_03144 and BIPGIN_03224.

Genes: BIPGIN_03144, BIPGIN_03224